One subsystem of AGORA2 Bifidobacterium breve MCC 1128, a genome-scale metabolic model of Bifidobacterium breve MCC 1128, version 2.01: 8 reactions and 5 genes.

1. dihydrodipicolinate synthase, EC 4.3.3.7
   L-Aspartate 4-semialdehyde + Pyruvate -> 2,3-Dihydrodipicolinate + 2 Water + proton  (cytosol)

2. dihydrodipicolinate reductase (NADPH), EC 1.3.1.26
   2,3-Dihydrodipicolinate + proton + Nicotinamide adenine dinucleotide phosphate - reduced -> Nicotinamide adenine dinucleotide phosphate + 2,3,4,5-Tetrahydrodipicolinate  (cytosol)

3. tetrahydrodipicolinate succinylase, EC 2.3.1.117
   Water + Succinyl-CoA + 2,3,4,5-Tetrahydrodipicolinate -> Coenzyme A + N-Succinyl-2-L-amino-6-oxoheptanedioate  (cytosol)
   Genes: BBM1128_RS05575

4. succinyldiaminopimelate transaminase, EC 2.6.1.17
   2-Oxoglutarate + N-Succinyl-LL-2,6-diaminoheptanedioate <-> L-glutamate + N-Succinyl-2-L-amino-6-oxoheptanedioate  (cytosol)
   Genes: BBM1128_RS07935

5. L-2-Amino-6-oxopimelate conversion to 2,3,4,5-Tetrahydrodipicolinate (spontaneous)
   L-2-Amino-6-oxopimelate -> Water + proton + 2,3,4,5-Tetrahydrodipicolinate  (cytosol)

6. succinyl-diaminopimelate desuccinylase, EC 3.5.1.18
   Water + N-Succinyl-LL-2,6-diaminoheptanedioate -> LL-2,6-Diaminoheptanedioate + Succinate  (cytosol)
   Genes: BBM1128_RS04955

7. diaminopimelate epimerase, EC 5.1.1.7
   LL-2,6-Diaminoheptanedioate <-> meso-2,6-Diaminoheptanedioate  (cytosol)
   Genes: BBM1128_RS07735

8. diaminopimelate decarboxylase, EC 4.1.1.20
   meso-2,6-Diaminoheptanedioate + proton -> Carbon dioxide + L-lysine  (cytosol)
   Genes: BBM1128_RS05040

Subsystem: Lysine metabolism